EMBL GEMs Dyadobacter fermentans DSM 18053: Alanine and Aspartate Metabolism
Organism: Dyadobacter fermentans DSM 18053
7 reactions and 12 genes.
The model file names no subsystems; reactions are grouped by the subsystem or pathway that their identifiers have in BiGG, VMH, KEGG or MetaCyc, so a group may be only a fragment of its pathway.

1. Alanine racemase (ALAR), EC 5.1.1.1
   L-Alanine <=> D-Alanine  (cytosol)
   Genes: WP_015814429.1

2. D-Amino acid dehydrogenase (DAAD), EC 1.4.99.1
   D-Alanine + FAD + H2O => FADH2 + Ammonium + Pyruvate  (cytosol)
   Genes: WP_015813719.1

3. L-alanine transaminase (ALATA_L), EC 2.6.1.2
   2-Oxoglutarate + L-Alanine <=> L-Glutamate + Pyruvate  (cytosol)
   Genes: WP_015812188.1 or WP_015814554.1

4. Aspartate transaminase (ASPTA), EC 2.6.1.1
   2-Oxoglutarate + L-Aspartate <=> L-Glutamate + Oxaloacetate  (cytosol)
   Genes: WP_015810687.1 or WP_015811709.1 or WP_015812299.1 or WP_015812599.1 or WP_015813173.1 or WP_015814554.1

5. L-asparaginase (ASNN), EC 3.5.1.38
   L-Asparagine + H2O => L-Aspartate + Ammonium  (cytosol)
   Genes: WP_012779865.1 or WP_015814906.1

6. L-aspartate oxidase (ASPO1), EC 1.4.3.2
   L-Aspartate + H2O + O2 => Hydrogen peroxide + Ammonium + Oxaloacetate  (cytosol)
   Genes: WP_015814176.1

7. L-asparaginase (ASNNpp), EC 3.5.1.38
   L-Asparagine + H2O => L-Aspartate + Ammonium  (periplasm)
   Genes: WP_015814906.1